ecModel_batch (SysBioChalmers/EnzymeConstrained_humanModels): Estrogen metabolism (part 2 of 4)
Organism: Homo sapiens
780 reactions and 30 genes.

- 2.0276e-07 prot_Q9Y2Q3 [extracellular] + pmet_HMR_2106 [cytosol] -> 2-hydroxy-17beta-estradiol-4-S-glutathione [cytosol]. (No12), encoded by GSTK1.
- 2.0276e-07 prot_P28161 [extracellular] + pmet_HMR_2106 [cytosol] -> 2-hydroxy-17beta-estradiol-4-S-glutathione [cytosol]. (No13), encoded by GSTM2.
- 2.8935e-08 prot_P09211 [extracellular] + pmet_HMR_2095_REV [cytosol] -> 17beta-estradiol-3,4-quinone [cytosol] + GSH [cytosol]. (reversible) (No2), encoded by GSTP1.
- 2.8935e-08 prot_Q99735 [extracellular] + pmet_HMR_2095_REV [cytosol] -> 17beta-estradiol-3,4-quinone [cytosol] + GSH [cytosol]. (reversible) (No3), encoded by MGST2.
- 2.8935e-08 prot_O43708 [extracellular] + pmet_HMR_2095_REV [cytosol] -> 17beta-estradiol-3,4-quinone [cytosol] + GSH [cytosol]. (reversible) (No4), encoded by GSTZ1.
- 2.8935e-08 prot_P0CG30 [extracellular] + pmet_HMR_2095_REV [cytosol] -> 17beta-estradiol-3,4-quinone [cytosol] + GSH [cytosol]. (reversible) (No5), encoded by GSTT2B.
- 2.8935e-08 prot_P09488 [extracellular] + pmet_HMR_2095_REV [cytosol] -> 17beta-estradiol-3,4-quinone [cytosol] + GSH [cytosol]. (reversible) (No6), encoded by GSTM1.
- 2.8935e-08 prot_P21266 [extracellular] + pmet_HMR_2095_REV [cytosol] -> 17beta-estradiol-3,4-quinone [cytosol] + GSH [cytosol]. (reversible) (No7), encoded by GSTM3.
- 2.8935e-08 prot_O14880 [extracellular] + pmet_HMR_2095_REV [cytosol] -> 17beta-estradiol-3,4-quinone [cytosol] + GSH [cytosol]. (reversible) (No8), encoded by MGST3.
- 2.8935e-08 prot_P78417 [extracellular] + pmet_HMR_2095_REV [cytosol] -> 17beta-estradiol-3,4-quinone [cytosol] + GSH [cytosol]. (reversible) (No9), encoded by GSTO1.
- 2.8935e-08 prot_Q03013 [extracellular] + pmet_HMR_2095_REV [cytosol] -> 17beta-estradiol-3,4-quinone [cytosol] + GSH [cytosol]. (reversible) (No10), encoded by GSTM4.
- 2.8935e-08 prot_O15217 [extracellular] + pmet_HMR_2095_REV [cytosol] -> 17beta-estradiol-3,4-quinone [cytosol] + GSH [cytosol]. (reversible) (No11), encoded by GSTA4.
- 2.8935e-08 prot_Q9Y2Q3 [extracellular] + pmet_HMR_2095_REV [cytosol] -> 17beta-estradiol-3,4-quinone [cytosol] + GSH [cytosol]. (reversible) (No12), encoded by GSTK1.
- 2.8935e-08 prot_P28161 [extracellular] + pmet_HMR_2095_REV [cytosol] -> 17beta-estradiol-3,4-quinone [cytosol] + GSH [cytosol]. (reversible) (No13), encoded by GSTM2.
- 2.0276e-07 prot_P09211 [extracellular] + pmet_HMR_2095 [cytosol] -> 4-hydroxy-17beta-estradiol-2-S-glutathione [cytosol]. (No2), encoded by GSTP1.
- 2.0276e-07 prot_Q99735 [extracellular] + pmet_HMR_2095 [cytosol] -> 4-hydroxy-17beta-estradiol-2-S-glutathione [cytosol]. (No3), encoded by MGST2.
- 2.0276e-07 prot_O43708 [extracellular] + pmet_HMR_2095 [cytosol] -> 4-hydroxy-17beta-estradiol-2-S-glutathione [cytosol]. (No4), encoded by GSTZ1.
- 2.0276e-07 prot_P0CG30 [extracellular] + pmet_HMR_2095 [cytosol] -> 4-hydroxy-17beta-estradiol-2-S-glutathione [cytosol]. (No5), encoded by GSTT2B.
- 2.0276e-07 prot_P09488 [extracellular] + pmet_HMR_2095 [cytosol] -> 4-hydroxy-17beta-estradiol-2-S-glutathione [cytosol]. (No6), encoded by GSTM1.
- 2.0276e-07 prot_P21266 [extracellular] + pmet_HMR_2095 [cytosol] -> 4-hydroxy-17beta-estradiol-2-S-glutathione [cytosol]. (No7), encoded by GSTM3.
- 2.0276e-07 prot_O14880 [extracellular] + pmet_HMR_2095 [cytosol] -> 4-hydroxy-17beta-estradiol-2-S-glutathione [cytosol]. (No8), encoded by MGST3.
- 2.0276e-07 prot_P78417 [extracellular] + pmet_HMR_2095 [cytosol] -> 4-hydroxy-17beta-estradiol-2-S-glutathione [cytosol]. (No9), encoded by GSTO1.
- 2.0276e-07 prot_Q03013 [extracellular] + pmet_HMR_2095 [cytosol] -> 4-hydroxy-17beta-estradiol-2-S-glutathione [cytosol]. (No10), encoded by GSTM4.
- 2.0276e-07 prot_O15217 [extracellular] + pmet_HMR_2095 [cytosol] -> 4-hydroxy-17beta-estradiol-2-S-glutathione [cytosol]. (No11), encoded by GSTA4.
- 2.0276e-07 prot_Q9Y2Q3 [extracellular] + pmet_HMR_2095 [cytosol] -> 4-hydroxy-17beta-estradiol-2-S-glutathione [cytosol]. (No12), encoded by GSTK1.
- 2.0276e-07 prot_P28161 [extracellular] + pmet_HMR_2095 [cytosol] -> 4-hydroxy-17beta-estradiol-2-S-glutathione [cytosol]. (No13), encoded by GSTM2.
- 2.8935e-08 prot_P09211 [extracellular] + pmet_HMR_2072 [cytosol] -> estrone-2,3-quinone [cytosol] + GSH [cytosol]. (No2), encoded by GSTP1.
- 2.8935e-08 prot_Q99735 [extracellular] + pmet_HMR_2072 [cytosol] -> estrone-2,3-quinone [cytosol] + GSH [cytosol]. (No3), encoded by MGST2.
- 2.8935e-08 prot_O43708 [extracellular] + pmet_HMR_2072 [cytosol] -> estrone-2,3-quinone [cytosol] + GSH [cytosol]. (No4), encoded by GSTZ1.
- 2.8935e-08 prot_P0CG30 [extracellular] + pmet_HMR_2072 [cytosol] -> estrone-2,3-quinone [cytosol] + GSH [cytosol]. (No5), encoded by GSTT2B.
- 2.8935e-08 prot_P09488 [extracellular] + pmet_HMR_2072 [cytosol] -> estrone-2,3-quinone [cytosol] + GSH [cytosol]. (No6), encoded by GSTM1.
- 2.8935e-08 prot_P21266 [extracellular] + pmet_HMR_2072 [cytosol] -> estrone-2,3-quinone [cytosol] + GSH [cytosol]. (No7), encoded by GSTM3.
- 2.8935e-08 prot_O14880 [extracellular] + pmet_HMR_2072 [cytosol] -> estrone-2,3-quinone [cytosol] + GSH [cytosol]. (No8), encoded by MGST3.
- 2.8935e-08 prot_P78417 [extracellular] + pmet_HMR_2072 [cytosol] -> estrone-2,3-quinone [cytosol] + GSH [cytosol]. (No9), encoded by GSTO1.
- 2.8935e-08 prot_Q03013 [extracellular] + pmet_HMR_2072 [cytosol] -> estrone-2,3-quinone [cytosol] + GSH [cytosol]. (No10), encoded by GSTM4.
- 2.8935e-08 prot_O15217 [extracellular] + pmet_HMR_2072 [cytosol] -> estrone-2,3-quinone [cytosol] + GSH [cytosol]. (No11), encoded by GSTA4.
- 2.8935e-08 prot_Q9Y2Q3 [extracellular] + pmet_HMR_2072 [cytosol] -> estrone-2,3-quinone [cytosol] + GSH [cytosol]. (No12), encoded by GSTK1.
- 2.8935e-08 prot_P28161 [extracellular] + pmet_HMR_2072 [cytosol] -> estrone-2,3-quinone [cytosol] + GSH [cytosol]. (No13), encoded by GSTM2.
- 2.0276e-07 prot_P09211 [extracellular] + pmet_HMR_2072_REV [cytosol] -> 2-hydroxyestrone-4-S-glutathione [cytosol]. (reversible) (No2), encoded by GSTP1.
- 2.0276e-07 prot_Q99735 [extracellular] + pmet_HMR_2072_REV [cytosol] -> 2-hydroxyestrone-4-S-glutathione [cytosol]. (reversible) (No3), encoded by MGST2.
- 2.0276e-07 prot_O43708 [extracellular] + pmet_HMR_2072_REV [cytosol] -> 2-hydroxyestrone-4-S-glutathione [cytosol]. (reversible) (No4), encoded by GSTZ1.
- 2.0276e-07 prot_P0CG30 [extracellular] + pmet_HMR_2072_REV [cytosol] -> 2-hydroxyestrone-4-S-glutathione [cytosol]. (reversible) (No5), encoded by GSTT2B.
- 2.0276e-07 prot_P09488 [extracellular] + pmet_HMR_2072_REV [cytosol] -> 2-hydroxyestrone-4-S-glutathione [cytosol]. (reversible) (No6), encoded by GSTM1.
- 2.0276e-07 prot_P21266 [extracellular] + pmet_HMR_2072_REV [cytosol] -> 2-hydroxyestrone-4-S-glutathione [cytosol]. (reversible) (No7), encoded by GSTM3.
- 2.0276e-07 prot_O14880 [extracellular] + pmet_HMR_2072_REV [cytosol] -> 2-hydroxyestrone-4-S-glutathione [cytosol]. (reversible) (No8), encoded by MGST3.
- 2.0276e-07 prot_P78417 [extracellular] + pmet_HMR_2072_REV [cytosol] -> 2-hydroxyestrone-4-S-glutathione [cytosol]. (reversible) (No9), encoded by GSTO1.
- 2.0276e-07 prot_Q03013 [extracellular] + pmet_HMR_2072_REV [cytosol] -> 2-hydroxyestrone-4-S-glutathione [cytosol]. (reversible) (No10), encoded by GSTM4.
- 2.0276e-07 prot_O15217 [extracellular] + pmet_HMR_2072_REV [cytosol] -> 2-hydroxyestrone-4-S-glutathione [cytosol]. (reversible) (No11), encoded by GSTA4.
- 2.0276e-07 prot_Q9Y2Q3 [extracellular] + pmet_HMR_2072_REV [cytosol] -> 2-hydroxyestrone-4-S-glutathione [cytosol]. (reversible) (No12), encoded by GSTK1.
- 2.0276e-07 prot_P28161 [extracellular] + pmet_HMR_2072_REV [cytosol] -> 2-hydroxyestrone-4-S-glutathione [cytosol]. (reversible) (No13), encoded by GSTM2.
- 2.8935e-08 prot_P09211 [extracellular] + pmet_HMR_2068 [cytosol] -> estrone-2,3-quinone [cytosol] + GSH [cytosol]. (No2), encoded by GSTP1.
- 2.8935e-08 prot_Q99735 [extracellular] + pmet_HMR_2068 [cytosol] -> estrone-2,3-quinone [cytosol] + GSH [cytosol]. (No3), encoded by MGST2.
- 2.8935e-08 prot_O43708 [extracellular] + pmet_HMR_2068 [cytosol] -> estrone-2,3-quinone [cytosol] + GSH [cytosol]. (No4), encoded by GSTZ1.
- 2.8935e-08 prot_P0CG30 [extracellular] + pmet_HMR_2068 [cytosol] -> estrone-2,3-quinone [cytosol] + GSH [cytosol]. (No5), encoded by GSTT2B.
- 2.8935e-08 prot_P09488 [extracellular] + pmet_HMR_2068 [cytosol] -> estrone-2,3-quinone [cytosol] + GSH [cytosol]. (No6), encoded by GSTM1.
- 2.8935e-08 prot_P21266 [extracellular] + pmet_HMR_2068 [cytosol] -> estrone-2,3-quinone [cytosol] + GSH [cytosol]. (No7), encoded by GSTM3.
- 2.8935e-08 prot_O14880 [extracellular] + pmet_HMR_2068 [cytosol] -> estrone-2,3-quinone [cytosol] + GSH [cytosol]. (No8), encoded by MGST3.
- 2.8935e-08 prot_P78417 [extracellular] + pmet_HMR_2068 [cytosol] -> estrone-2,3-quinone [cytosol] + GSH [cytosol]. (No9), encoded by GSTO1.
- 2.8935e-08 prot_Q03013 [extracellular] + pmet_HMR_2068 [cytosol] -> estrone-2,3-quinone [cytosol] + GSH [cytosol]. (No10), encoded by GSTM4.
- 2.8935e-08 prot_O15217 [extracellular] + pmet_HMR_2068 [cytosol] -> estrone-2,3-quinone [cytosol] + GSH [cytosol]. (No11), encoded by GSTA4.
- 2.8935e-08 prot_Q9Y2Q3 [extracellular] + pmet_HMR_2068 [cytosol] -> estrone-2,3-quinone [cytosol] + GSH [cytosol]. (No12), encoded by GSTK1.
- 2.8935e-08 prot_P28161 [extracellular] + pmet_HMR_2068 [cytosol] -> estrone-2,3-quinone [cytosol] + GSH [cytosol]. (No13), encoded by GSTM2.
- 2-hydroxyestrone-1-S-glutathione -> pmet_HMR_2069 in the mitochondria. (arm), encoded by GSTO2 or GSTP1 or MGST2 or GSTT2 or GSTZ1 or GSTT2B or GSTM1 or GSTM3 or MGST3 or GSTO1 or GSTM4 or GSTA4 or GSTK1 or GSTM2.
- 2.8935e-08 prot_Q9H4Y5 [extracellular] + pmet_HMR_2069 [mitochondria] -> estrone-2,3-quinone [mitochondria] + GSH [mitochondria]. (No1), encoded by GSTO2.
- estrone-2,3-quinone + GSH -> pmet_HMR_2069_REV in the mitochondria. (reversible) (arm), encoded by GSTO2 or GSTP1 or MGST2 or GSTT2 or GSTZ1 or GSTT2B or GSTM1 or GSTM3 or MGST3 or GSTO1 or GSTM4 or GSTA4 or GSTK1 or GSTM2.
- 2.0276e-07 prot_Q9H4Y5 [extracellular] + pmet_HMR_2069_REV [mitochondria] -> 2-hydroxyestrone-1-S-glutathione [mitochondria]. (reversible) (No1), encoded by GSTO2.
- 2.0276e-07 prot_P09211 [extracellular] + pmet_HMR_2069_REV [mitochondria] -> 2-hydroxyestrone-1-S-glutathione [mitochondria]. (reversible) (No2), encoded by GSTP1.
- 2.0276e-07 prot_Q99735 [extracellular] + pmet_HMR_2069_REV [mitochondria] -> 2-hydroxyestrone-1-S-glutathione [mitochondria]. (reversible) (No3), encoded by MGST2.
- 2.0276e-07 prot_O43708 [extracellular] + pmet_HMR_2069_REV [mitochondria] -> 2-hydroxyestrone-1-S-glutathione [mitochondria]. (reversible) (No4), encoded by GSTZ1.
- 2.0276e-07 prot_P0CG30 [extracellular] + pmet_HMR_2069_REV [mitochondria] -> 2-hydroxyestrone-1-S-glutathione [mitochondria]. (reversible) (No5), encoded by GSTT2B.
- 2.0276e-07 prot_P09488 [extracellular] + pmet_HMR_2069_REV [mitochondria] -> 2-hydroxyestrone-1-S-glutathione [mitochondria]. (reversible) (No6), encoded by GSTM1.
- 2.0276e-07 prot_P21266 [extracellular] + pmet_HMR_2069_REV [mitochondria] -> 2-hydroxyestrone-1-S-glutathione [mitochondria]. (reversible) (No7), encoded by GSTM3.
- 2.0276e-07 prot_O14880 [extracellular] + pmet_HMR_2069_REV [mitochondria] -> 2-hydroxyestrone-1-S-glutathione [mitochondria]. (reversible) (No8), encoded by MGST3.
- 2.0276e-07 prot_P78417 [extracellular] + pmet_HMR_2069_REV [mitochondria] -> 2-hydroxyestrone-1-S-glutathione [mitochondria]. (reversible) (No9), encoded by GSTO1.
- 2.0276e-07 prot_Q03013 [extracellular] + pmet_HMR_2069_REV [mitochondria] -> 2-hydroxyestrone-1-S-glutathione [mitochondria]. (reversible) (No10), encoded by GSTM4.
- 2.0276e-07 prot_O15217 [extracellular] + pmet_HMR_2069_REV [mitochondria] -> 2-hydroxyestrone-1-S-glutathione [mitochondria]. (reversible) (No11), encoded by GSTA4.
- 2.0276e-07 prot_Q9Y2Q3 [extracellular] + pmet_HMR_2069_REV [mitochondria] -> 2-hydroxyestrone-1-S-glutathione [mitochondria]. (reversible) (No12), encoded by GSTK1.
- 2.0276e-07 prot_P28161 [extracellular] + pmet_HMR_2069_REV [mitochondria] -> 2-hydroxyestrone-1-S-glutathione [mitochondria]. (reversible) (No13), encoded by GSTM2.
- estrone-2,3-quinone + GSH -> pmet_HMR_2073_REV in the mitochondria. (reversible) (arm), encoded by GSTO2 or GSTP1 or MGST2 or GSTT2 or GSTZ1 or GSTT2B or GSTM1 or GSTM3 or MGST3 or GSTO1 or GSTM4 or GSTA4 or GSTK1 or GSTM2.
- 2.0276e-07 prot_Q9H4Y5 [extracellular] + pmet_HMR_2073_REV [mitochondria] -> 2-hydroxyestrone-4-S-glutathione [mitochondria]. (reversible) (No1), encoded by GSTO2.
- 2-hydroxyestrone-4-S-glutathione -> pmet_HMR_2073 in the mitochondria. (arm), encoded by GSTO2 or GSTP1 or MGST2 or GSTT2 or GSTZ1 or GSTT2B or GSTM1 or GSTM3 or MGST3 or GSTO1 or GSTM4 or GSTA4 or GSTK1 or GSTM2.
- 2.8935e-08 prot_Q9H4Y5 [extracellular] + pmet_HMR_2073 [mitochondria] -> estrone-2,3-quinone [mitochondria] + GSH [mitochondria]. (No1), encoded by GSTO2.
- 17beta-estradiol-3,4-quinone + GSH -> pmet_HMR_2096 in the mitochondria. (arm), encoded by GSTO2 or GSTP1 or MGST2 or GSTT2 or GSTZ1 or GSTT2B or GSTM1 or GSTM3 or MGST3 or GSTO1 or GSTM4 or GSTA4 or GSTK1 or GSTM2.
- 2.0276e-07 prot_Q9H4Y5 [extracellular] + pmet_HMR_2096 [mitochondria] -> 4-hydroxy-17beta-estradiol-2-S-glutathione [mitochondria]. (No1), encoded by GSTO2.
- 4-hydroxy-17beta-estradiol-2-S-glutathione -> pmet_HMR_2096_REV in the mitochondria. (reversible) (arm), encoded by GSTO2 or GSTP1 or MGST2 or GSTT2 or GSTZ1 or GSTT2B or GSTM1 or GSTM3 or MGST3 or GSTO1 or GSTM4 or GSTA4 or GSTK1 or GSTM2.
- 2.8935e-08 prot_Q9H4Y5 [extracellular] + pmet_HMR_2096_REV [mitochondria] -> 17beta-estradiol-3,4-quinone [mitochondria] + GSH [mitochondria]. (reversible) (No1), encoded by GSTO2.
- 17beta-estradiol-2,3-quinone + GSH -> pmet_HMR_2107 in the mitochondria. (arm), encoded by GSTO2 or GSTP1 or MGST2 or GSTT2 or GSTZ1 or GSTT2B or GSTM1 or GSTM3 or MGST3 or GSTO1 or GSTM4 or GSTA4 or GSTK1 or GSTM2.
- 2.0276e-07 prot_Q9H4Y5 [extracellular] + pmet_HMR_2107 [mitochondria] -> 2-hydroxy-17beta-estradiol-4-S-glutathione [mitochondria]. (No1), encoded by GSTO2.
- 2-hydroxy-17beta-estradiol-4-S-glutathione -> pmet_HMR_2107_REV in the mitochondria. (reversible) (arm), encoded by GSTO2 or GSTP1 or MGST2 or GSTT2 or GSTZ1 or GSTT2B or GSTM1 or GSTM3 or MGST3 or GSTO1 or GSTM4 or GSTA4 or GSTK1 or GSTM2.
- 2.8935e-08 prot_Q9H4Y5 [extracellular] + pmet_HMR_2107_REV [mitochondria] -> 17beta-estradiol-2,3-quinone [mitochondria] + GSH [mitochondria]. (reversible) (No1), encoded by GSTO2.
- 17beta-estradiol-2,3-quinone + GSH -> pmet_HMR_2111 in the mitochondria. (arm), encoded by GSTO2 or GSTP1 or MGST2 or GSTT2 or GSTZ1 or GSTT2B or GSTM1 or GSTM3 or MGST3 or GSTO1 or GSTM4 or GSTA4 or GSTK1 or GSTM2.
- 2.0276e-07 prot_Q9H4Y5 [extracellular] + pmet_HMR_2111 [mitochondria] -> 2-hydroxy-17beta-estradiol-1-S-glutathione [mitochondria]. (No1), encoded by GSTO2.
- 2-hydroxy-17beta-estradiol-1-S-glutathione -> pmet_HMR_2111_REV in the mitochondria. (reversible) (arm), encoded by GSTO2 or GSTP1 or MGST2 or GSTT2 or GSTZ1 or GSTT2B or GSTM1 or GSTM3 or MGST3 or GSTO1 or GSTM4 or GSTA4 or GSTK1 or GSTM2.
- 2.8935e-08 prot_Q9H4Y5 [extracellular] + pmet_HMR_2111_REV [mitochondria] -> 17beta-estradiol-2,3-quinone [mitochondria] + GSH [mitochondria]. (reversible) (No1), encoded by GSTO2.
- estrone-3,4-quinone + GSH -> pmet_HMR_2084_REV in the mitochondria. (reversible) (arm), encoded by GSTO2 or GSTP1 or MGST2 or GSTT2 or GSTZ1 or GSTT2B or GSTM1 or GSTM3 or MGST3 or GSTO1 or GSTM4 or GSTA4 or GSTK1 or GSTM2.
- 2.0276e-07 prot_Q9H4Y5 [extracellular] + pmet_HMR_2084_REV [mitochondria] -> 4-hydroxyestrone-2-S-glutathione [mitochondria]. (reversible) (No1), encoded by GSTO2.
- 4-hydroxyestrone-2-S-glutathione -> pmet_HMR_2084 in the mitochondria. (arm), encoded by GSTO2 or GSTP1 or MGST2 or GSTT2 or GSTZ1 or GSTT2B or GSTM1 or GSTM3 or MGST3 or GSTO1 or GSTM4 or GSTA4 or GSTK1 or GSTM2.
- 2.8935e-08 prot_Q9H4Y5 [extracellular] + pmet_HMR_2084 [mitochondria] -> estrone-3,4-quinone [mitochondria] + GSH [mitochondria]. (No1), encoded by GSTO2.
- 2.8935e-08 prot_P09211 [extracellular] + pmet_HMR_2084 [mitochondria] -> estrone-3,4-quinone [mitochondria] + GSH [mitochondria]. (No2), encoded by GSTP1.
- 2.8935e-08 prot_Q99735 [extracellular] + pmet_HMR_2084 [mitochondria] -> estrone-3,4-quinone [mitochondria] + GSH [mitochondria]. (No3), encoded by MGST2.
- 2.8935e-08 prot_O43708 [extracellular] + pmet_HMR_2084 [mitochondria] -> estrone-3,4-quinone [mitochondria] + GSH [mitochondria]. (No4), encoded by GSTZ1.
- 2.8935e-08 prot_P0CG30 [extracellular] + pmet_HMR_2084 [mitochondria] -> estrone-3,4-quinone [mitochondria] + GSH [mitochondria]. (No5), encoded by GSTT2B.
- 2.8935e-08 prot_P09488 [extracellular] + pmet_HMR_2084 [mitochondria] -> estrone-3,4-quinone [mitochondria] + GSH [mitochondria]. (No6), encoded by GSTM1.
- 2.8935e-08 prot_P21266 [extracellular] + pmet_HMR_2084 [mitochondria] -> estrone-3,4-quinone [mitochondria] + GSH [mitochondria]. (No7), encoded by GSTM3.
- 2.8935e-08 prot_O14880 [extracellular] + pmet_HMR_2084 [mitochondria] -> estrone-3,4-quinone [mitochondria] + GSH [mitochondria]. (No8), encoded by MGST3.
- 2.8935e-08 prot_P78417 [extracellular] + pmet_HMR_2084 [mitochondria] -> estrone-3,4-quinone [mitochondria] + GSH [mitochondria]. (No9), encoded by GSTO1.
- 2.8935e-08 prot_Q03013 [extracellular] + pmet_HMR_2084 [mitochondria] -> estrone-3,4-quinone [mitochondria] + GSH [mitochondria]. (No10), encoded by GSTM4.
- 2.8935e-08 prot_O15217 [extracellular] + pmet_HMR_2084 [mitochondria] -> estrone-3,4-quinone [mitochondria] + GSH [mitochondria]. (No11), encoded by GSTA4.
- 2.8935e-08 prot_Q9Y2Q3 [extracellular] + pmet_HMR_2084 [mitochondria] -> estrone-3,4-quinone [mitochondria] + GSH [mitochondria]. (No12), encoded by GSTK1.
- 2.8935e-08 prot_P28161 [extracellular] + pmet_HMR_2084 [mitochondria] -> estrone-3,4-quinone [mitochondria] + GSH [mitochondria]. (No13), encoded by GSTM2.
- 2.0276e-07 prot_P09211 [extracellular] + pmet_HMR_2084_REV [mitochondria] -> 4-hydroxyestrone-2-S-glutathione [mitochondria]. (reversible) (No2), encoded by GSTP1.
- 2.0276e-07 prot_Q99735 [extracellular] + pmet_HMR_2084_REV [mitochondria] -> 4-hydroxyestrone-2-S-glutathione [mitochondria]. (reversible) (No3), encoded by MGST2.
- 2.0276e-07 prot_O43708 [extracellular] + pmet_HMR_2084_REV [mitochondria] -> 4-hydroxyestrone-2-S-glutathione [mitochondria]. (reversible) (No4), encoded by GSTZ1.
- 2.0276e-07 prot_P0CG30 [extracellular] + pmet_HMR_2084_REV [mitochondria] -> 4-hydroxyestrone-2-S-glutathione [mitochondria]. (reversible) (No5), encoded by GSTT2B.
- 2.0276e-07 prot_P09488 [extracellular] + pmet_HMR_2084_REV [mitochondria] -> 4-hydroxyestrone-2-S-glutathione [mitochondria]. (reversible) (No6), encoded by GSTM1.
- 2.0276e-07 prot_P21266 [extracellular] + pmet_HMR_2084_REV [mitochondria] -> 4-hydroxyestrone-2-S-glutathione [mitochondria]. (reversible) (No7), encoded by GSTM3.
- 2.0276e-07 prot_O14880 [extracellular] + pmet_HMR_2084_REV [mitochondria] -> 4-hydroxyestrone-2-S-glutathione [mitochondria]. (reversible) (No8), encoded by MGST3.
- 2.0276e-07 prot_P78417 [extracellular] + pmet_HMR_2084_REV [mitochondria] -> 4-hydroxyestrone-2-S-glutathione [mitochondria]. (reversible) (No9), encoded by GSTO1.
- 2.0276e-07 prot_Q03013 [extracellular] + pmet_HMR_2084_REV [mitochondria] -> 4-hydroxyestrone-2-S-glutathione [mitochondria]. (reversible) (No10), encoded by GSTM4.
- 2.0276e-07 prot_O15217 [extracellular] + pmet_HMR_2084_REV [mitochondria] -> 4-hydroxyestrone-2-S-glutathione [mitochondria]. (reversible) (No11), encoded by GSTA4.
- 2.0276e-07 prot_Q9Y2Q3 [extracellular] + pmet_HMR_2084_REV [mitochondria] -> 4-hydroxyestrone-2-S-glutathione [mitochondria]. (reversible) (No12), encoded by GSTK1.
- 2.0276e-07 prot_P28161 [extracellular] + pmet_HMR_2084_REV [mitochondria] -> 4-hydroxyestrone-2-S-glutathione [mitochondria]. (reversible) (No13), encoded by GSTM2.
- 2.8935e-08 prot_P09211 [extracellular] + pmet_HMR_2111_REV [mitochondria] -> 17beta-estradiol-2,3-quinone [mitochondria] + GSH [mitochondria]. (reversible) (No2), encoded by GSTP1.
- 2.8935e-08 prot_Q99735 [extracellular] + pmet_HMR_2111_REV [mitochondria] -> 17beta-estradiol-2,3-quinone [mitochondria] + GSH [mitochondria]. (reversible) (No3), encoded by MGST2.
- 2.8935e-08 prot_O43708 [extracellular] + pmet_HMR_2111_REV [mitochondria] -> 17beta-estradiol-2,3-quinone [mitochondria] + GSH [mitochondria]. (reversible) (No4), encoded by GSTZ1.
- 2.8935e-08 prot_P0CG30 [extracellular] + pmet_HMR_2111_REV [mitochondria] -> 17beta-estradiol-2,3-quinone [mitochondria] + GSH [mitochondria]. (reversible) (No5), encoded by GSTT2B.
- 2.8935e-08 prot_P09488 [extracellular] + pmet_HMR_2111_REV [mitochondria] -> 17beta-estradiol-2,3-quinone [mitochondria] + GSH [mitochondria]. (reversible) (No6), encoded by GSTM1.
- 2.8935e-08 prot_P21266 [extracellular] + pmet_HMR_2111_REV [mitochondria] -> 17beta-estradiol-2,3-quinone [mitochondria] + GSH [mitochondria]. (reversible) (No7), encoded by GSTM3.
- 2.8935e-08 prot_O14880 [extracellular] + pmet_HMR_2111_REV [mitochondria] -> 17beta-estradiol-2,3-quinone [mitochondria] + GSH [mitochondria]. (reversible) (No8), encoded by MGST3.
- 2.8935e-08 prot_P78417 [extracellular] + pmet_HMR_2111_REV [mitochondria] -> 17beta-estradiol-2,3-quinone [mitochondria] + GSH [mitochondria]. (reversible) (No9), encoded by GSTO1.
- 2.8935e-08 prot_Q03013 [extracellular] + pmet_HMR_2111_REV [mitochondria] -> 17beta-estradiol-2,3-quinone [mitochondria] + GSH [mitochondria]. (reversible) (No10), encoded by GSTM4.
- 2.8935e-08 prot_O15217 [extracellular] + pmet_HMR_2111_REV [mitochondria] -> 17beta-estradiol-2,3-quinone [mitochondria] + GSH [mitochondria]. (reversible) (No11), encoded by GSTA4.
- 2.8935e-08 prot_Q9Y2Q3 [extracellular] + pmet_HMR_2111_REV [mitochondria] -> 17beta-estradiol-2,3-quinone [mitochondria] + GSH [mitochondria]. (reversible) (No12), encoded by GSTK1.
- 2.8935e-08 prot_P28161 [extracellular] + pmet_HMR_2111_REV [mitochondria] -> 17beta-estradiol-2,3-quinone [mitochondria] + GSH [mitochondria]. (reversible) (No13), encoded by GSTM2.
- 2.0276e-07 prot_P09211 [extracellular] + pmet_HMR_2111 [mitochondria] -> 2-hydroxy-17beta-estradiol-1-S-glutathione [mitochondria]. (No2), encoded by GSTP1.
- 2.0276e-07 prot_Q99735 [extracellular] + pmet_HMR_2111 [mitochondria] -> 2-hydroxy-17beta-estradiol-1-S-glutathione [mitochondria]. (No3), encoded by MGST2.
- 2.0276e-07 prot_O43708 [extracellular] + pmet_HMR_2111 [mitochondria] -> 2-hydroxy-17beta-estradiol-1-S-glutathione [mitochondria]. (No4), encoded by GSTZ1.
- 2.0276e-07 prot_P0CG30 [extracellular] + pmet_HMR_2111 [mitochondria] -> 2-hydroxy-17beta-estradiol-1-S-glutathione [mitochondria]. (No5), encoded by GSTT2B.
- 2.0276e-07 prot_P09488 [extracellular] + pmet_HMR_2111 [mitochondria] -> 2-hydroxy-17beta-estradiol-1-S-glutathione [mitochondria]. (No6), encoded by GSTM1.
- 2.0276e-07 prot_P21266 [extracellular] + pmet_HMR_2111 [mitochondria] -> 2-hydroxy-17beta-estradiol-1-S-glutathione [mitochondria]. (No7), encoded by GSTM3.
- 2.0276e-07 prot_O14880 [extracellular] + pmet_HMR_2111 [mitochondria] -> 2-hydroxy-17beta-estradiol-1-S-glutathione [mitochondria]. (No8), encoded by MGST3.
- 2.0276e-07 prot_P78417 [extracellular] + pmet_HMR_2111 [mitochondria] -> 2-hydroxy-17beta-estradiol-1-S-glutathione [mitochondria]. (No9), encoded by GSTO1.
- 2.0276e-07 prot_Q03013 [extracellular] + pmet_HMR_2111 [mitochondria] -> 2-hydroxy-17beta-estradiol-1-S-glutathione [mitochondria]. (No10), encoded by GSTM4.
- 2.0276e-07 prot_O15217 [extracellular] + pmet_HMR_2111 [mitochondria] -> 2-hydroxy-17beta-estradiol-1-S-glutathione [mitochondria]. (No11), encoded by GSTA4.
- 2.0276e-07 prot_Q9Y2Q3 [extracellular] + pmet_HMR_2111 [mitochondria] -> 2-hydroxy-17beta-estradiol-1-S-glutathione [mitochondria]. (No12), encoded by GSTK1.
- 2.0276e-07 prot_P28161 [extracellular] + pmet_HMR_2111 [mitochondria] -> 2-hydroxy-17beta-estradiol-1-S-glutathione [mitochondria]. (No13), encoded by GSTM2.
- 2.8935e-08 prot_P09211 [extracellular] + pmet_HMR_2107_REV [mitochondria] -> 17beta-estradiol-2,3-quinone [mitochondria] + GSH [mitochondria]. (reversible) (No2), encoded by GSTP1.
- 2.8935e-08 prot_Q99735 [extracellular] + pmet_HMR_2107_REV [mitochondria] -> 17beta-estradiol-2,3-quinone [mitochondria] + GSH [mitochondria]. (reversible) (No3), encoded by MGST2.
- 2.8935e-08 prot_O43708 [extracellular] + pmet_HMR_2107_REV [mitochondria] -> 17beta-estradiol-2,3-quinone [mitochondria] + GSH [mitochondria]. (reversible) (No4), encoded by GSTZ1.
- 2.8935e-08 prot_P0CG30 [extracellular] + pmet_HMR_2107_REV [mitochondria] -> 17beta-estradiol-2,3-quinone [mitochondria] + GSH [mitochondria]. (reversible) (No5), encoded by GSTT2B.
- 2.8935e-08 prot_P09488 [extracellular] + pmet_HMR_2107_REV [mitochondria] -> 17beta-estradiol-2,3-quinone [mitochondria] + GSH [mitochondria]. (reversible) (No6), encoded by GSTM1.
- 2.8935e-08 prot_P21266 [extracellular] + pmet_HMR_2107_REV [mitochondria] -> 17beta-estradiol-2,3-quinone [mitochondria] + GSH [mitochondria]. (reversible) (No7), encoded by GSTM3.
- 2.8935e-08 prot_O14880 [extracellular] + pmet_HMR_2107_REV [mitochondria] -> 17beta-estradiol-2,3-quinone [mitochondria] + GSH [mitochondria]. (reversible) (No8), encoded by MGST3.
- 2.8935e-08 prot_P78417 [extracellular] + pmet_HMR_2107_REV [mitochondria] -> 17beta-estradiol-2,3-quinone [mitochondria] + GSH [mitochondria]. (reversible) (No9), encoded by GSTO1.
- 2.8935e-08 prot_Q03013 [extracellular] + pmet_HMR_2107_REV [mitochondria] -> 17beta-estradiol-2,3-quinone [mitochondria] + GSH [mitochondria]. (reversible) (No10), encoded by GSTM4.
- 2.8935e-08 prot_O15217 [extracellular] + pmet_HMR_2107_REV [mitochondria] -> 17beta-estradiol-2,3-quinone [mitochondria] + GSH [mitochondria]. (reversible) (No11), encoded by GSTA4.
- 2.8935e-08 prot_Q9Y2Q3 [extracellular] + pmet_HMR_2107_REV [mitochondria] -> 17beta-estradiol-2,3-quinone [mitochondria] + GSH [mitochondria]. (reversible) (No12), encoded by GSTK1.
- 2.8935e-08 prot_P28161 [extracellular] + pmet_HMR_2107_REV [mitochondria] -> 17beta-estradiol-2,3-quinone [mitochondria] + GSH [mitochondria]. (reversible) (No13), encoded by GSTM2.
- 2.0276e-07 prot_P09211 [extracellular] + pmet_HMR_2107 [mitochondria] -> 2-hydroxy-17beta-estradiol-4-S-glutathione [mitochondria]. (No2), encoded by GSTP1.
- 2.0276e-07 prot_Q99735 [extracellular] + pmet_HMR_2107 [mitochondria] -> 2-hydroxy-17beta-estradiol-4-S-glutathione [mitochondria]. (No3), encoded by MGST2.
- 2.0276e-07 prot_O43708 [extracellular] + pmet_HMR_2107 [mitochondria] -> 2-hydroxy-17beta-estradiol-4-S-glutathione [mitochondria]. (No4), encoded by GSTZ1.
- 2.0276e-07 prot_P0CG30 [extracellular] + pmet_HMR_2107 [mitochondria] -> 2-hydroxy-17beta-estradiol-4-S-glutathione [mitochondria]. (No5), encoded by GSTT2B.
- 2.0276e-07 prot_P09488 [extracellular] + pmet_HMR_2107 [mitochondria] -> 2-hydroxy-17beta-estradiol-4-S-glutathione [mitochondria]. (No6), encoded by GSTM1.
- 2.0276e-07 prot_P21266 [extracellular] + pmet_HMR_2107 [mitochondria] -> 2-hydroxy-17beta-estradiol-4-S-glutathione [mitochondria]. (No7), encoded by GSTM3.
- 2.0276e-07 prot_O14880 [extracellular] + pmet_HMR_2107 [mitochondria] -> 2-hydroxy-17beta-estradiol-4-S-glutathione [mitochondria]. (No8), encoded by MGST3.
- 2.0276e-07 prot_P78417 [extracellular] + pmet_HMR_2107 [mitochondria] -> 2-hydroxy-17beta-estradiol-4-S-glutathione [mitochondria]. (No9), encoded by GSTO1.
- 2.0276e-07 prot_Q03013 [extracellular] + pmet_HMR_2107 [mitochondria] -> 2-hydroxy-17beta-estradiol-4-S-glutathione [mitochondria]. (No10), encoded by GSTM4.
- 2.0276e-07 prot_O15217 [extracellular] + pmet_HMR_2107 [mitochondria] -> 2-hydroxy-17beta-estradiol-4-S-glutathione [mitochondria]. (No11), encoded by GSTA4.
- 2.0276e-07 prot_Q9Y2Q3 [extracellular] + pmet_HMR_2107 [mitochondria] -> 2-hydroxy-17beta-estradiol-4-S-glutathione [mitochondria]. (No12), encoded by GSTK1.
- 2.0276e-07 prot_P28161 [extracellular] + pmet_HMR_2107 [mitochondria] -> 2-hydroxy-17beta-estradiol-4-S-glutathione [mitochondria]. (No13), encoded by GSTM2.
- 2.8935e-08 prot_P09211 [extracellular] + pmet_HMR_2096_REV [mitochondria] -> 17beta-estradiol-3,4-quinone [mitochondria] + GSH [mitochondria]. (reversible) (No2), encoded by GSTP1.
- 2.8935e-08 prot_Q99735 [extracellular] + pmet_HMR_2096_REV [mitochondria] -> 17beta-estradiol-3,4-quinone [mitochondria] + GSH [mitochondria]. (reversible) (No3), encoded by MGST2.
- 2.8935e-08 prot_O43708 [extracellular] + pmet_HMR_2096_REV [mitochondria] -> 17beta-estradiol-3,4-quinone [mitochondria] + GSH [mitochondria]. (reversible) (No4), encoded by GSTZ1.
- 2.8935e-08 prot_P0CG30 [extracellular] + pmet_HMR_2096_REV [mitochondria] -> 17beta-estradiol-3,4-quinone [mitochondria] + GSH [mitochondria]. (reversible) (No5), encoded by GSTT2B.
- 2.8935e-08 prot_P09488 [extracellular] + pmet_HMR_2096_REV [mitochondria] -> 17beta-estradiol-3,4-quinone [mitochondria] + GSH [mitochondria]. (reversible) (No6), encoded by GSTM1.
- 2.8935e-08 prot_P21266 [extracellular] + pmet_HMR_2096_REV [mitochondria] -> 17beta-estradiol-3,4-quinone [mitochondria] + GSH [mitochondria]. (reversible) (No7), encoded by GSTM3.
- 2.8935e-08 prot_O14880 [extracellular] + pmet_HMR_2096_REV [mitochondria] -> 17beta-estradiol-3,4-quinone [mitochondria] + GSH [mitochondria]. (reversible) (No8), encoded by MGST3.
- 2.8935e-08 prot_P78417 [extracellular] + pmet_HMR_2096_REV [mitochondria] -> 17beta-estradiol-3,4-quinone [mitochondria] + GSH [mitochondria]. (reversible) (No9), encoded by GSTO1.
- 2.8935e-08 prot_Q03013 [extracellular] + pmet_HMR_2096_REV [mitochondria] -> 17beta-estradiol-3,4-quinone [mitochondria] + GSH [mitochondria]. (reversible) (No10), encoded by GSTM4.
- 2.8935e-08 prot_O15217 [extracellular] + pmet_HMR_2096_REV [mitochondria] -> 17beta-estradiol-3,4-quinone [mitochondria] + GSH [mitochondria]. (reversible) (No11), encoded by GSTA4.
- 2.8935e-08 prot_Q9Y2Q3 [extracellular] + pmet_HMR_2096_REV [mitochondria] -> 17beta-estradiol-3,4-quinone [mitochondria] + GSH [mitochondria]. (reversible) (No12), encoded by GSTK1.
- 2.8935e-08 prot_P28161 [extracellular] + pmet_HMR_2096_REV [mitochondria] -> 17beta-estradiol-3,4-quinone [mitochondria] + GSH [mitochondria]. (reversible) (No13), encoded by GSTM2.
- 2.0276e-07 prot_P09211 [extracellular] + pmet_HMR_2096 [mitochondria] -> 4-hydroxy-17beta-estradiol-2-S-glutathione [mitochondria]. (No2), encoded by GSTP1.
- 2.0276e-07 prot_Q99735 [extracellular] + pmet_HMR_2096 [mitochondria] -> 4-hydroxy-17beta-estradiol-2-S-glutathione [mitochondria]. (No3), encoded by MGST2.
- 2.0276e-07 prot_O43708 [extracellular] + pmet_HMR_2096 [mitochondria] -> 4-hydroxy-17beta-estradiol-2-S-glutathione [mitochondria]. (No4), encoded by GSTZ1.
- 2.0276e-07 prot_P0CG30 [extracellular] + pmet_HMR_2096 [mitochondria] -> 4-hydroxy-17beta-estradiol-2-S-glutathione [mitochondria]. (No5), encoded by GSTT2B.
- 2.0276e-07 prot_P09488 [extracellular] + pmet_HMR_2096 [mitochondria] -> 4-hydroxy-17beta-estradiol-2-S-glutathione [mitochondria]. (No6), encoded by GSTM1.
- 2.0276e-07 prot_P21266 [extracellular] + pmet_HMR_2096 [mitochondria] -> 4-hydroxy-17beta-estradiol-2-S-glutathione [mitochondria]. (No7), encoded by GSTM3.
- 2.0276e-07 prot_O14880 [extracellular] + pmet_HMR_2096 [mitochondria] -> 4-hydroxy-17beta-estradiol-2-S-glutathione [mitochondria]. (No8), encoded by MGST3.
- 2.0276e-07 prot_P78417 [extracellular] + pmet_HMR_2096 [mitochondria] -> 4-hydroxy-17beta-estradiol-2-S-glutathione [mitochondria]. (No9), encoded by GSTO1.
- 2.0276e-07 prot_Q03013 [extracellular] + pmet_HMR_2096 [mitochondria] -> 4-hydroxy-17beta-estradiol-2-S-glutathione [mitochondria]. (No10), encoded by GSTM4.
- 2.0276e-07 prot_O15217 [extracellular] + pmet_HMR_2096 [mitochondria] -> 4-hydroxy-17beta-estradiol-2-S-glutathione [mitochondria]. (No11), encoded by GSTA4.
- 2.0276e-07 prot_Q9Y2Q3 [extracellular] + pmet_HMR_2096 [mitochondria] -> 4-hydroxy-17beta-estradiol-2-S-glutathione [mitochondria]. (No12), encoded by GSTK1.
- 2.0276e-07 prot_P28161 [extracellular] + pmet_HMR_2096 [mitochondria] -> 4-hydroxy-17beta-estradiol-2-S-glutathione [mitochondria]. (No13), encoded by GSTM2.
- 2.8935e-08 prot_P09211 [extracellular] + pmet_HMR_2073 [mitochondria] -> estrone-2,3-quinone [mitochondria] + GSH [mitochondria]. (No2), encoded by GSTP1.
- 2.8935e-08 prot_Q99735 [extracellular] + pmet_HMR_2073 [mitochondria] -> estrone-2,3-quinone [mitochondria] + GSH [mitochondria]. (No3), encoded by MGST2.
- 2.8935e-08 prot_O43708 [extracellular] + pmet_HMR_2073 [mitochondria] -> estrone-2,3-quinone [mitochondria] + GSH [mitochondria]. (No4), encoded by GSTZ1.
- 2.8935e-08 prot_P0CG30 [extracellular] + pmet_HMR_2073 [mitochondria] -> estrone-2,3-quinone [mitochondria] + GSH [mitochondria]. (No5), encoded by GSTT2B.
- 2.8935e-08 prot_P09488 [extracellular] + pmet_HMR_2073 [mitochondria] -> estrone-2,3-quinone [mitochondria] + GSH [mitochondria]. (No6), encoded by GSTM1.
- 2.8935e-08 prot_P21266 [extracellular] + pmet_HMR_2073 [mitochondria] -> estrone-2,3-quinone [mitochondria] + GSH [mitochondria]. (No7), encoded by GSTM3.